A KEGG organism pathway
Organism: Salmonella enterica subsp. enterica serovar Enteritidis OLF-SE1-1019-1 (Prokaryotes > Bacteria > Enterobacteria > Salmonella)
Genes are placed on KEGG's reference pathway by orthology. The organism may not use every step.

## Reactions
- 2,5-Dichloro-carboxymethylenebut-2-en-4-olide => 2,5-Dichloro-4-oxohex-2-enedioate. 2,5-Dichloro-carboxymethylenebut-2-en-4-olide + H2O <=> 2,5-Dichloro-4-oxohex-2-enedioate (R06835, EC 3.1.1.45). Catalysed by carboxymethylenebutenolidase: IY59_19920.
- Chloroacetic acid => Glycolate. Chloroacetic acid + H2O <=> Glycolate + Hydrochloric acid (R05287, EC 3.8.1.3). Catalysed by haloacetate dehalogenase: IY59_01640.
- cis-2-Chloro-4-carboxymethylenebut-2-en-1,4-olide => 2-Chloromaleylacetate. cis-2-Chloro-4-carboxymethylenebut-2-en-1,4-olide + H2O <=> 2-Chloromaleylacetate (R05511, EC 3.1.1.45). Catalysed by carboxymethylenebutenolidase: IY59_19920.
- trans-4-Carboxymethylenebut-2-en-4-olide => 2-Maleylacetate. trans-4-Carboxymethylenebut-2-en-4-olide + H2O <=> 2-Maleylacetate (R06838, EC 3.1.1.45). Catalysed by carboxymethylenebutenolidase: IY59_19920.
- cis-4-Carboxymethylenebut-2-en-4-olide => 2-Maleylacetate. cis-4-Carboxymethylenebut-2-en-4-olide + H2O <=> 2-Maleylacetate (R03893, EC 3.1.1.45). Catalysed by carboxymethylenebutenolidase: IY59_19920.
- Protoanemonin => cis-Acetylacrylate. Protoanemonin + H2O <=> cis-Acetylacrylate (R05510, EC 3.1.1.45). Catalysed by carboxymethylenebutenolidase: IY59_19920.
- 2,3,5-Trichlorodienelactone => 2,3,5-Trichloromaleylacetate. 2,3,5-Trichlorodienelactone + H2O <=> 2,3,5-Trichloromaleylacetate (R09136, EC 3.1.1.45). Catalysed by carboxymethylenebutenolidase: IY59_19920.

Name of this pathway: Chlorocyclohexane and chlorobenzene degradation - Salmonella enterica subsp. enterica serovar Enteritidis OLF-SE1-1019-1
KEGG pathway senl00361
Class: Metabolism > Xenobiotics biodegradation and metabolism
